Oliveira2022 - GSM Model of the Xylella fastidiosa’s_iMS508 (dfasasfa/Xyllela-ecModel-from-GECKO): Valine, leucine and isoleucine degradation
Organism: an organism or community that the file does not name
6 reactions and 2 genes.

1. 2-Methylprop-2-enoyl-CoA+H2O=>(S)-3-Hydroxyisobutyryl-CoA, EC 4.2.1.17
   2-Methylprop-2-enoyl-CoA + H2O -> (S)-3-Hydroxyisobutyryl-CoA  (cytoplasm)
   Genes: B9J09_RS09120

2. (2S,3S)-3-Hydroxy-2-methylbutanoyl-CoA=>2-Methylbut-2-enoyl-CoA+H2O, EC 4.2.1.17
   (2S,3S)-3-Hydroxy-2-methylbutanoyl-CoA -> 2-Methylbut-2-enoyl-CoA + H2O  (cytoplasm)
   Genes: B9J09_RS09120

3. L-Isoleucine+2-Oxoglutarate<=>(S)-3-Methyl-2-oxopentanoicacid+L-Glutamate, EC 2.6.1.42
   L-Isoleucine + 2-Oxoglutarate <-> (S)-3-Methyl-2-oxopentanoic acid + L-Glutamate  (cytoplasm)
   Genes: B9J09_RS04695

4. L-Valine+2-Oxoglutarate<=>3-Methyl-2-oxobutanoicacid+L-Glutamate, EC 2.6.1.42, 2.6.1.6
   L-Valine + 2-Oxoglutarate <-> L-Glutamate + 3-Methyl-2-oxobutanoic acid  (cytoplasm)
   Genes: B9J09_RS04695

5. L-Leucine+2-Oxoglutarate<=>4-Methyl-2-oxopentanoate+L-Glutamate, EC 2.6.1.42, 2.6.1.67, 2.6.1.6
   L-Leucine + 2-Oxoglutarate <-> 4-Methyl-2-oxopentanoate + L-Glutamate  (cytoplasm)
   Genes: B9J09_RS04695

6. 3-Hydroxyisovaleryl-CoA<=>3-Methylcrotonyl-CoA+H2O, EC 4.2.1.17
   3-Hydroxyisovaleryl-CoA <-> 3-Methylcrotonyl-CoA + H2O  (cytoplasm)
   Genes: B9J09_RS09120